One subsystem of 1496.3067.PATRIC.KEGGprot.bhi (csbl/cdifficile_diet_interactions), a genome-scale metabolic model of an organism or community that the file does not name: 4 reactions and 4 genes.
The model file names no subsystems; reactions are grouped by the subsystem or pathway that their identifiers have in BiGG, VMH, KEGG or MetaCyc, so a group may be only a fragment of its pathway.
Gene identifiers with a prefix, such as cdc:CD196_2518, appear to be sequence matches in KEGG and can belong to other species.

1. Butanoyl-CoA:acetoacetate CoA-transferase, EC 2.8.3.9
   Butyryl-CoA + Acetoacetate <=> Butyrate + Acetoacetyl-CoA  (cytosol)
   Genes: cdc:CD196_2518 or cdf:CD630_26780

2. 2,5-Diaminohexanoate:NAD+ oxidoreductase (deaminating), EC 1.4.1.12
   2,5-Diaminohexanoate + H2O + NAD <=> 2-Amino-5-oxohexanoate + NADH + NH3 + H+  (cytosol)
   Genes: cdf:CD630_04420

3. 2,5-Diaminohexanoate:NADP+ oxidoreductase (deaminating), EC 1.4.1.12
   H2O + NADP + 2,5-Diaminohexanoate <=> NADPH + NH3 + H+ + 2-Amino-5-oxohexanoate  (cytosol)
   Genes: cdf:CD630_04420

4. L-Lysine 2,3-aminomutase, EC 5.4.3.2
   L-Lysine <=> L-beta-Lysine  (cytosol)
   Genes: tli:Tlie_1391

Subsystem: Lysine degradation